Fatty acid degradation in Delftia acidovorans (strain DSM 14801 / SPH-1)
Subsystem of Path2Models BMID000000141822, a genome-scale metabolic model of Delftia acidovorans (strain DSM 14801 / SPH-1). It holds 33 reactions and 85 genes.
The model assigns no subsystems; reactions are grouped by the KEGG pathway of their KEGG reaction, so a group may be only a fragment of its pathway. Arrows are two-way because the pipeline did not curate directions.

- H(+) + crotonoyl-CoA(4-) + FADH2 ⇌ H(+) + butanoyl-CoA + FAD in the intracellular. Butanoyl-CoA:oxygen 2-oxidoreductase (EC 1.3.3.6, 1.3.8.1, 1.3.8.7, 1.3.99.-, 1.3.99.2, 1.3.99.3), encoded by DACI_RS16695 or DACI_RS00445 or DACI_RS00995 or DACI_RS16540 or DACI_RS18495 or DACI_RS22515.
- CoA + 3-oxohexanoyl-CoA ⇌ acetyl-CoA(4-) + butanoyl-CoA in the intracellular. butanoyl-CoA:acetyl-CoA C-butanoyltransferase (EC 2.3.1.155, 2.3.1.16, 2.3.1.9), encoded by DACI_RS00125 or DACI_RS00965 or DACI_RS03545 or DACI_RS07045 or DACI_RS16690 or DACI_RS18155 or DACI_RS23155 or DACI_RS24325 or DACI_RS30245 or DACI_RS06775.
- CoA + 3-oxooctanoyl-CoA ⇌ acetyl-CoA(4-) + hexanoyl-CoA in the intracellular. Hexanoyl-CoA:acetyl-CoA C-acyltransferase (EC 2.3.1.155, 2.3.1.16, 2.3.1.9), encoded by DACI_RS06775.
- CoA + 3-oxodecanoyl-CoA ⇌ acetyl-CoA(4-) + octanoyl-CoA(4-) in the intracellular. Octanoyl-CoA:acetyl-CoA C-acyltransferase (EC 2.3.1.155, 2.3.1.16, 2.3.1.9), encoded by DACI_RS06775.
- CoA + 3-oxolauroyl-CoA ⇌ acetyl-CoA(4-) + decanoyl-CoA in the intracellular. Decanoyl-CoA:acetyl-CoA C-acyltransferase (EC 2.3.1.155, 2.3.1.16, 2.3.1.9), encoded by DACI_RS06775.
- CoA + 3-oxotetradecanoyl-CoA ⇌ acetyl-CoA(4-) + lauroyl-CoA(4-) in the intracellular. Lauroyl-CoA:acetyl-CoA C-acyltransferase (EC 2.3.1.155, 2.3.1.16, 2.3.1.9), encoded by DACI_RS06775.
- CoA + 3-oxopalmitoyl-CoA(4-) ⇌ acetyl-CoA(4-) + myristoyl-CoA(4-) in the intracellular. myristoyl-CoA:acetylCoA C-myristoyltransferase (EC 2.3.1.155, 2.3.1.16, 2.3.1.9), encoded by DACI_RS06775.
- CoA + acetoacetyl-CoA(4-) ⇌ 2 acetyl-CoA(4-) in the intracellular. Acetyl-CoA:acetyl-CoA C-acetyltransferase (EC 2.3.1.16, 2.3.1.9), encoded by DACI_RS00125 or DACI_RS00965 or DACI_RS03545 or DACI_RS07045 or DACI_RS16690 or DACI_RS18155 or DACI_RS23155 or DACI_RS24325 or DACI_RS30245.
- H(+) + myristoyl-CoA(4-) + FAD ⇌ H(+) + FADH2 + trans-tetradec-2-enoyl-CoA in the intracellular. Tetradecanoyl-CoA:(acceptor) 2,3-oxidoreductase (EC 1.3.3.6, 1.3.8.7, 1.3.8.8, 1.3.8.9, 1.3.99.-, 1.3.99.13, 1.3.99.3), encoded by DACI_RS00445 or DACI_RS00995 or DACI_RS16540 or DACI_RS18495 or DACI_RS22515.
- H2O + trans-tetradec-2-enoyl-CoA ⇌ (S)-3-hydroxytetradecanoyl-CoA in the intracellular. (S)-3-Hydroxytetradecanoyl-CoA hydro-lyase (EC 4.2.1.17, 4.2.1.74), encoded by DACI_RS07675.
- H(+) + NADH(2-) + 3-oxotetradecanoyl-CoA ⇌ (S)-3-hydroxytetradecanoyl-CoA + NAD(+) in the intracellular. (S)-3-Hydroxytetradecanoyl-CoA:NAD+ oxidoreductase (EC 1.1.1.211, 1.1.1.35), encoded by DACI_RS06770 or DACI_RS07040 or DACI_RS16685.
- H(+) + NADH(2-) + acetoacetyl-CoA(4-) ⇌ (S)-3-hydroxybutanoyl-CoA(4-) + NAD(+) in the intracellular. (S)-3-Hydroxybutanoyl-CoA:NAD+ oxidoreductase (EC 1.1.1.157, 1.1.1.211, 1.1.1.35), encoded by DACI_RS06770 or DACI_RS07040 or DACI_RS16685 or DACI_RS06070 or DACI_RS16560 or DACI_RS30135.
- H2O + crotonoyl-CoA(4-) ⇌ (S)-3-hydroxybutanoyl-CoA(4-) in the intracellular. (S)-3-Hydroxybutanoyl-CoA hydro-lyase (EC 4.2.1.-, 4.2.1.116, 4.2.1.17, 4.2.1.55), encoded by DACI_RS07675 or MetaCyc_GHK3_26_MONOMER or MetaCyc_GHK3_90_MONOMER or MetaCyc_GHK3_194_MONOMER or MetaCyc_GHK3_575_MONOMER or MetaCyc_GHK3_820_MONOMER or MetaCyc_GHK3_1216_MONOMER or MetaCyc_GHK3_1362_MONOMER or MetaCyc_GHK3_1416_MONOMER or MetaCyc_GHK3_1550_MONOMER or MetaCyc_GHK3_1780_MONOMER or MetaCyc_GHK3_2415_MONOMER or MetaCyc_GHK3_2808_MONOMER or MetaCyc_GHK3_3819_MONOMER or MetaCyc_GHK3_4522_MONOMER or MetaCyc_GHK3_4889_MONOMER or MetaCyc_GHK3_4896_MONOMER or MetaCyc_GHK3_6056_MONOMER.
- H(+) + NADH(2-) + 3-oxohexanoyl-CoA ⇌ (S)-3-hydroxyhexanoyl-CoA + NAD(+) in the intracellular. (S)-hydroxyhexanoyl-CoA:NAD+ oxidoreductase (EC 1.1.1.211, 1.1.1.35), encoded by DACI_RS06770 or DACI_RS07040 or DACI_RS16685.
- H2O + trans-hex-2-enoyl-CoA ⇌ (S)-3-hydroxyhexanoyl-CoA in the intracellular. (S)-Hydroxyhexanoyl-CoA hydro-lyase (EC 4.2.1.-, 4.2.1.17, 4.2.1.74), encoded by DACI_RS07675.
- H(+) + NADH(2-) + 3-oxooctanoyl-CoA ⇌ (S)-3-hydroxyoctanoyl-CoA + NAD(+) in the intracellular. (S)-hydroxyoctanoyl-CoA:NAD+ oxidoreductase (EC 1.1.1.211, 1.1.1.35), encoded by DACI_RS06770 or DACI_RS07040 or DACI_RS16685.
- H2O + trans-oct-2-enoyl-CoA ⇌ (S)-3-hydroxyoctanoyl-CoA in the intracellular. (S)-Hydroxyoctanoyl-CoA hydro-lyase (EC 4.2.1.17, 4.2.1.74), encoded by DACI_RS07675.
- H(+) + NADH(2-) + 3-oxodecanoyl-CoA ⇌ (S)-3-hydroxydecanoyl-CoA + NAD(+) in the intracellular. (S)-hydroxydecanoyl-CoA:NAD+ oxidoreductase (EC 1.1.1.211, 1.1.1.35), encoded by DACI_RS06770 or DACI_RS07040 or DACI_RS16685.
- H2O + trans-dec-2-enoyl-CoA ⇌ (S)-3-hydroxydecanoyl-CoA in the intracellular. (S)-Hydroxydecanoyl-CoA hydro-lyase (EC 4.2.1.17, 4.2.1.74), encoded by DACI_RS07675 or MetaCyc_GHK3_26_MONOMER or MetaCyc_GHK3_90_MONOMER or MetaCyc_GHK3_194_MONOMER or MetaCyc_GHK3_575_MONOMER or MetaCyc_GHK3_820_MONOMER or MetaCyc_GHK3_1216_MONOMER or MetaCyc_GHK3_1362_MONOMER or MetaCyc_GHK3_1416_MONOMER or MetaCyc_GHK3_1550_MONOMER or MetaCyc_GHK3_1780_MONOMER or MetaCyc_GHK3_2415_MONOMER or MetaCyc_GHK3_2808_MONOMER or MetaCyc_GHK3_3819_MONOMER or MetaCyc_GHK3_4522_MONOMER or MetaCyc_GHK3_4889_MONOMER or MetaCyc_GHK3_4896_MONOMER or MetaCyc_GHK3_6056_MONOMER.
- H(+) + NADH(2-) + 3-oxolauroyl-CoA ⇌ (S)-3-hydroxylauroyl-CoA + NAD(+) in the intracellular. (S)-3-hydroxydodecanoyl-CoA:NAD+ oxidoreductase (EC 1.1.1.211, 1.1.1.35), encoded by DACI_RS06770 or DACI_RS07040 or DACI_RS16685.
- H2O + trans-dodec-2-enoyl-CoA(4-) ⇌ (S)-3-hydroxylauroyl-CoA in the intracellular. (S)-3-Hydroxydodecanoyl-CoA hydro-lyase (EC 4.2.1.17, 4.2.1.74), encoded by DACI_RS07675.
- H(+) + NADH(2-) + aldehyde ⇌ NAD(+) + a primary alcohol in the intracellular. primary_alcohol:NAD+ oxidoreductase (EC 1.1.1.1, 1.1.1.71), encoded by DACI_RS00910 or DACI_RS12065 or adhP or MetaCyc_GHK3_183_MONOMER or MetaCyc_GHK3_190_MONOMER or MetaCyc_GHK3_363_MONOMER or MetaCyc_GHK3_2032_MONOMER or MetaCyc_GHK3_2910_MONOMER or MetaCyc_GHK3_3006_MONOMER or MetaCyc_GHK3_3068_MONOMER or MetaCyc_GHK3_3411_MONOMER or MetaCyc_GHK3_4436_MONOMER or MetaCyc_GHK3_4571_MONOMER or MetaCyc_GHK3_4631_MONOMER or MetaCyc_GHK3_5105_MONOMER or MetaCyc_GHK3_5467_MONOMER or MetaCyc_GHK3_5710_MONOMER or MetaCyc_GHK3_5924_MONOMER.
- H2O + aldehyde + NAD(+) ⇌ 2 H(+) + NADH(2-) + fatty acid anion in the intracellular. Aldehyde:NAD+ oxidoreductase (EC 1.2.1.3, 1.2.1.5), encoded by DACI_RS01235 or DACI_RS01670 or DACI_RS24665 or exaC or MetaCyc_GHK3_247_MONOMER or MetaCyc_GHK3_293_MONOMER or MetaCyc_GHK3_334_MONOMER or MetaCyc_GHK3_978_MONOMER or MetaCyc_GHK3_4952_MONOMER or MetaCyc_GHK3_5169_MONOMER or MetaCyc_GHK3_5281_MONOMER or MetaCyc_GHK3_5734_MONOMER or MetaCyc_GHK3_5801_MONOMER or MetaCyc_GHK3_3399_MONOMER.
- H(+) + NADH(2-) + 3-oxopalmitoyl-CoA(4-) ⇌ NAD(+) + (S)-3-hydroxypalmitoyl-CoA in the intracellular. (S)-3-Hydroxyhexadecanoyl-CoA:NAD+ oxidoreductase (EC 1.1.1.211, 1.1.1.35), encoded by DACI_RS06770 or DACI_RS07040 or DACI_RS16685.
- H2O + (E)-hexadec-2-enoyl-CoA ⇌ (S)-3-hydroxypalmitoyl-CoA in the intracellular. (S)-3-Hydroxyhexadecanoyl-CoA hydro-lyase (EC 4.2.1.17, 4.2.1.74), encoded by DACI_RS07675.
- H(+) + 2 a reduced rubredoxin + NAD(+) ⇌ NADH(2-) + 2 an oxidized rubredoxin in the intracellular. rubredoxin:NAD+ oxidoreductase (EC 1.18.1.1, 1.18.1.3, 1.18.1.4), encoded by DACI_RS11770.
- H(+) + lauroyl-CoA(4-) + FAD ⇌ H(+) + FADH2 + trans-dodec-2-enoyl-CoA(4-) in the intracellular. Lauroyl-CoA:(acceptor) 2,3-oxidoreductase (EC 1.3.3.6, 1.3.8.7, 1.3.8.8, 1.3.99.-, 1.3.99.13, 1.3.99.3), encoded by DACI_RS00445 or DACI_RS00995 or DACI_RS16540 or DACI_RS18495 or DACI_RS22515.
- H(+) + FADH2 + trans-dec-2-enoyl-CoA ⇌ H(+) + decanoyl-CoA + FAD in the intracellular. Decanoyl-CoA:(acceptor) 2,3-oxidoreductase (EC 1.3.3.6, 1.3.8.7, 1.3.8.8, 1.3.99.-, 1.3.99.13, 1.3.99.3), encoded by DACI_RS00445 or DACI_RS00995 or DACI_RS16540 or DACI_RS18495 or DACI_RS22515.
- H(+) + octanoyl-CoA(4-) + FAD ⇌ H(+) + FADH2 + trans-oct-2-enoyl-CoA in the intracellular. Octanoyl-CoA:oxygen 2-oxidoreductase (EC 1.3.3.6, 1.3.8.7, 1.3.8.8, 1.3.99.-, 1.3.99.13, 1.3.99.3), encoded by DACI_RS00445 or DACI_RS00995 or DACI_RS16540 or DACI_RS18495 or DACI_RS22515.
- H(+) + FADH2 + trans-hex-2-enoyl-CoA ⇌ H(+) + hexanoyl-CoA + FAD in the intracellular. Hexanoyl-CoA:(acceptor) 2,3-oxidoreductase (EC 1.3.3.6, 1.3.8.1, 1.3.8.7, 1.3.8.8, 1.3.99.-, 1.3.99.13, 1.3.99.2, 1.3.99.3), encoded by DACI_RS16695 or DACI_RS00445 or DACI_RS00995 or DACI_RS16540 or DACI_RS18495 or DACI_RS22515.
- H(+) + CO(2) + crotonoyl-CoA(4-) + FADH2 ⇌ 2 H(+) + glutaryl-CoA(5-) + FAD in the intracellular. Glutaryl-CoA:(acceptor) 2,3-oxidoreductase (decarboxylating) (EC 1.3.8.6, 1.3.99.7), encoded by DACI_RS11045.
- H(+) + palmitoyl-CoA + FAD ⇌ H(+) + FADH2 + (E)-hexadec-2-enoyl-CoA in the intracellular. Palmitoyl-CoA:oxygen 2-oxidoreductase (EC 1.3.3.6, 1.3.8.7, 1.3.8.8, 1.3.8.9, 1.3.99.-, 1.3.99.13, 1.3.99.3), encoded by DACI_RS00445 or DACI_RS00995 or DACI_RS16540 or DACI_RS18495 or DACI_RS22515.
- diphosphate(3-) + AMP + palmitoyl-CoA ⇌ palmitate + CoA + ATP in the intracellular. Palmitate:CoA ligase (AMP-forming) (EC 6.2.1.12, 6.2.1.3), encoded by DACI_RS00135 or DACI_RS04725 or DACI_RS04815 or DACI_RS05440 or DACI_RS05875 or DACI_RS15870 or DACI_RS18850 or MetaCyc_GHK3_3214_MONOMER or MetaCyc_GHK3_3355_MONOMER or MetaCyc_GHK3_4377_MONOMER or MetaCyc_GHK3_4597_MONOMER.

Genes: DACI_RS16695, DACI_RS00445, DACI_RS00995, DACI_RS16540, DACI_RS18495, DACI_RS22515, DACI_RS06770, DACI_RS07040, DACI_RS16685, DACI_RS06070, DACI_RS16560, DACI_RS30135, DACI_RS07675, MetaCyc_GHK3_26_MONOMER, MetaCyc_GHK3_90_MONOMER, MetaCyc_GHK3_194_MONOMER, MetaCyc_GHK3_575_MONOMER, MetaCyc_GHK3_820_MONOMER, MetaCyc_GHK3_1216_MONOMER, MetaCyc_GHK3_1362_MONOMER, MetaCyc_GHK3_1416_MONOMER, MetaCyc_GHK3_1550_MONOMER, MetaCyc_GHK3_1780_MONOMER, MetaCyc_GHK3_2415_MONOMER, MetaCyc_GHK3_2808_MONOMER, MetaCyc_GHK3_3819_MONOMER, MetaCyc_GHK3_4522_MONOMER, MetaCyc_GHK3_4889_MONOMER, MetaCyc_GHK3_4896_MONOMER, MetaCyc_GHK3_6056_MONOMER, DACI_RS00125, DACI_RS00965, DACI_RS03545, DACI_RS07045, DACI_RS16690, DACI_RS18155, DACI_RS23155, DACI_RS24325, DACI_RS30245, DACI_RS06775, DACI_RS00910, DACI_RS12065, adhP, MetaCyc_GHK3_183_MONOMER, MetaCyc_GHK3_190_MONOMER, MetaCyc_GHK3_363_MONOMER, MetaCyc_GHK3_2032_MONOMER, MetaCyc_GHK3_2910_MONOMER, MetaCyc_GHK3_3006_MONOMER, MetaCyc_GHK3_3068_MONOMER, MetaCyc_GHK3_3411_MONOMER, MetaCyc_GHK3_4436_MONOMER, MetaCyc_GHK3_4571_MONOMER, MetaCyc_GHK3_4631_MONOMER, MetaCyc_GHK3_5105_MONOMER, MetaCyc_GHK3_5467_MONOMER, MetaCyc_GHK3_5710_MONOMER, MetaCyc_GHK3_5924_MONOMER, DACI_RS11045, DACI_RS01235, DACI_RS01670, DACI_RS24665, exaC, MetaCyc_GHK3_247_MONOMER, MetaCyc_GHK3_293_MONOMER, MetaCyc_GHK3_334_MONOMER, MetaCyc_GHK3_978_MONOMER, MetaCyc_GHK3_4952_MONOMER, MetaCyc_GHK3_5169_MONOMER, MetaCyc_GHK3_5281_MONOMER, MetaCyc_GHK3_5734_MONOMER, MetaCyc_GHK3_5801_MONOMER, MetaCyc_GHK3_3399_MONOMER, DACI_RS00135, DACI_RS04725, DACI_RS04815, DACI_RS05440, DACI_RS05875, DACI_RS15870, DACI_RS18850, MetaCyc_GHK3_3214_MONOMER, MetaCyc_GHK3_3355_MONOMER, MetaCyc_GHK3_4377_MONOMER, MetaCyc_GHK3_4597_MONOMER, DACI_RS11770